Glyoxylate and dicarboxylate metabolism in Enterococcus faecalis B2685
Subsystem of AGORA2 Enterococcus faecalis B2685, a genome-scale metabolic model of Enterococcus faecalis B2685, version 2.01. It holds 3 reactions and 2 genes.

- 2-phosphonatoglycolate(3-) + H2O -> glycolate + phosphate in the cytosol. Phosphoglycolate Phosphatase (EC 3.1.3.18), encoded by SOI_RS18405.
- 2-Hydroxy-3-oxopropanoate + H+ + NADH -> D-glycerate + NAD+ in the cytosol. tartronate semialdehyde reductase irreversible, encoded by SOI_RS18260.
- 2-Hydroxy-3-oxopropanoate + H+ + NADPH <-> D-glycerate + NADP+ in the cytosol. tartronate semialdehyde reductase, NADP (EC 1.1.1.60), encoded by SOI_RS18260.

Genes: SOI_RS18405, SOI_RS18260